One subsystem of Path2Models BMID000000140239, a genome-scale metabolic model of Pseudomonas fluorescens (strain Pf-5 / ATCC BAA-477): 4 reactions and 2 genes.
The model assigns no subsystems; reactions are grouped by the KEGG pathway of their KEGG reaction, so a group may be only a fragment of its pathway. Arrows are two-way because the pipeline did not curate directions.

1. Donor:hydrogen-peroxide oxidoreductase, EC 1.11.1.21, 1.11.1.7
   4-hydroxycinnamyl alcohol <=> p-hydroxyphenyl lignin  (intracellular)
   Genes: PFL_2690

2. Donor:hydrogen-peroxide oxidoreductase, EC 1.11.1.21, 1.11.1.7
   coniferol <=> guaiacyl lignin  (intracellular)
   Genes: PFL_2690

3. Donor:hydrogen-peroxide oxidoreductase, EC 1.11.1.21, 1.11.1.7
   sinapyl alcohol <=> syringal lignin  (intracellular)
   Genes: PFL_2690

4. beta-D-Glucosyl-2-coumarinate glucohydrolase, EC 3.2.1.21
   H2O + cis-beta-D-glucosyl-2-hydroxycinnamate <=> cis-2-coumarate + D-glucopyranose  (intracellular)
   Genes: PFL_1351

Subsystem: Phenylpropanoid biosynthesis